Cardiolipin Biosynthesis CL(i-12:0/a-13:0/a-17:0/a-25:0)[rac] (SMP0356692)

Organism: Homo sapiens
Category: Metabolite Pathway / Metabolic

Description:
Cardiolipin (CL) is an important component of the inner mitochondrial membrane where it constitutes about 20% of the total lipid composition. It is essential for the optimal function of numerous enzymes that are involved in mitochondrial energy metabolism (Wikipedia). Cardiolipin biosynthesis occurs mainly in the mitochondria, but there also exists an alternative synthesis route for CDP-diacylglycerol that takes place in the endoplasmic reticulum. This second route may supplement this pathway. All membrane-localized enzymes are coloured dark green in the image. First, dihydroxyacetone phosphate (or glycerone phosphate) from glycolysis is used by the cytosolic enzyme glycerol-3-phosphate dehydrogenase [NAD(+)] to synthesize sn-glycerol 3-phosphate. Second, the mitochondrial outer membrane enzyme glycerol-3-phosphate acyltransferase esterifies an acyl-group to the sn-1 position of sn-glycerol 3-phosphate to form 1-acyl-sn-glycerol 3-phosphate (lysophosphatidic acid or LPA). Third, the enzyme 1-acyl-sn-glycerol-3-phosphate acyltransferase converts LPA into phosphatidic acid (PA or 1,2-diacyl-sn-glycerol 3-phosphate) by esterifying an acyl-group to the sn-2 position of the glycerol backbone. PA is then transferred to the inner mitochondrial membrane to continue cardiolipin synthesis. Fourth, magnesium-dependent phosphatidate cytidylyltransferase catalyzes the conversion of PA into CDP-diacylglycerol. Fifth, CDP-diacylglycerol--glycerol-3-phosphate 3-phosphatidyltransferase synthesizes phosphatidylglycerophosphate (PGP). Sixth, phosphatidylglycerophosphatase and protein-tyrosine phosphatase dephosphorylates PGP to form phosphatidylglycerol (PG). Last, cardiolipin synthase catalyzes the synthesis of cardiolipin by transferring a phosphatidyl group from a second CDP-diacylglycerol to PG. It requires a divalent metal cation cofactor.

Proteins:
Glycerol-3-phosphate dehydrogenase [NAD(+)], cytoplasmic (GPD1, P21695); 1-Acyl-sn-glycerol-3-phosphate acyltransferase epsilon (AGPAT5, Q9NUQ2); Phosphatidate cytidylyltransferase 2 (CDS2, O95674); CDP-diacylglycerol--glycerol-3-phosphate 3-phosphatidyltransferase, mitochondrial (PGS1, Q32NB8); Phosphatidylglycerophosphatase and protein-tyrosine phosphatase 1 (PTPMT1, Q8WUK0); Cardiolipin synthase (CRLS1, Q9UJA2); Glycerol-3-phosphate acyltransferase

Genes in the diagram:
GPAM

Metabolites:
Anteisotridecanoyl-CoA; CDP-DG(a-17:0/a-25:0); CDP-DG(i-12:0/a-13:0); Coenzyme A; Cytidine monophosphate; Cytidine triphosphate; Dihydroxyacetone phosphate; Glycerol 3-phosphate; Hydrogen Ion; Isododecanoyl-CoA; LysoPA(i-12:0/0:0); NAD; NADH; PA(i-12:0/a-13:0); PG(16:0/16:0); PGP(i-12:0/a-13:0); Phosphate; Pyrophosphate; Water

Reactions among these elements:
1. Dihydroxyacetone phosphate + NADH => Glycerol 3-phosphate + NAD; enzyme: Glycerol-3-phosphate dehydrogenase [NAD(+)], cytoplasmic (GPD1)
2. Isododecanoyl-CoA + Glycerol 3-phosphate => Coenzyme A + LysoPA(i-12:0/0:0); enzyme: Glycerol-3-phosphate acyltransferase (GPAM)
3. LysoPA(i-12:0/0:0) + Anteisotridecanoyl-CoA => PA(i-12:0/a-13:0) + Coenzyme A; enzyme: 1-Acyl-sn-glycerol-3-phosphate acyltransferase epsilon (AGPAT5)
4. Cytidine triphosphate + PA(i-12:0/a-13:0) => Pyrophosphate + CDP-DG(i-12:0/a-13:0); enzyme: Phosphatidate cytidylyltransferase 2 (CDS2)
5. CDP-DG(i-12:0/a-13:0) + Glycerol 3-phosphate => PGP(i-12:0/a-13:0) + Cytidine monophosphate; enzyme: CDP-diacylglycerol--glycerol-3-phosphate 3-phosphatidyltransferase, mitochondrial (PGS1)

References:
PMID 16678169, PMID 21173190, PMID 22409430, PMID 16460752, PMID 24549054, PMID 7772607, PMID 14702039, PMID 17974005